745368.0 (lanl/friendlyNets): Starch and sucrose metabolism
Organism: Gemmiger formicilis
10 reactions and 28 genes.
The model file names no subsystems; reactions are grouped by the subsystem or pathway that their identifiers have in BiGG, VMH, KEGG or MetaCyc, so a group may be only a fragment of its pathway.

1. maltose glucohydrolase (rxn00022_c0), EC 3.2.1.20
   Maltose + H2O -> 2 D-Glucose  (cytosol)
   Genes: WP_270459490.1

2. Amylomaltase (maltotetraose) (rxn08127_c0), EC 2.4.1.25, 2.4.1.8, 3.2.1.20
   Maltose + Maltotetraose <-> D-Glucose + Maltopentaose  (cytosol)
   Genes: WP_270461301.1 or WP_270461840.1

3. Maltose:phosphate 1-beta-D-glucosyltransferase (rxn01132_c0), EC 2.4.1.8
   Phosphate + Maltose <-> beta-D-Glucose 1-phosphate + D-Glucose  (cytosol)
   Genes: ACDE48_RS03530 [WP_270442187.1] or WP_270460412.1

4. Amylomaltase (maltopentaose) (rxn08128_c0), EC 2.4.1.25, 2.4.1.8, 3.2.1.20
   Maltose + Maltopentaose <-> Maltohexaose + D-Glucose  (cytosol)
   Genes: WP_270461301.1 or WP_270461840.1

5. alpha,alpha-Trehalose-6-phosphate phosphoglucohydrolase (rxn00606_c0), EC 3.2.1.122, 3.2.1.93
   Trehalose 6-phosphate + H2O <-> D-glucose-6-phosphate + D-Glucose  (cytosol)
   Genes: WP_270461987.1

6. Amylomaltase (maltotriose) (rxn08126_c0), EC 2.4.1.25, 2.4.1.8, 3.2.1.20
   Maltose + Amylotriose <-> D-Glucose + Maltotetraose  (cytosol)
   Genes: WP_270461301.1 or WP_270461840.1

7. cellobiose:phosphate alpha-D-glucosyltransferase (rxn00698_c0), EC 2.4.1.20
   Phosphate + CELB <-> D-Glucose + Glucose-1-phosphate  (cytosol)
   Genes: WP_270459528.1

8. ATP:alpha-D-glucose-1-phosphate adenylyltransferase (rxn00695_c0), EC 2.7.7.27
   ATP + Glucose-1-phosphate -> ADPglucose + PPi  (cytosol)
   Genes: WP_270460962.1 and WP_270460960.1

9. Maltose alpha-D-glucosylmutase (rxn01134_c0), EC 5.4.99.16
   Maltose <-> TRHL  (cytosol)
   Genes: WP_270461376.1

10. cellobiose glucohydrolase (rxn00222_c0), EC 3.2.1.21, 3.2.1.74
   CELB + H2O -> 2 D-Glucose  (cytosol)
   Genes: WP_270459499.1 or ACDE48_RS07960 [WP_215691270.1] or WP_270462440.1 or WP_270460701.1 or WP_270459656.1 or WP_270459535.1 or WP_227593772.1 or WP_270459497.1 or WP_270460765.1 or WP_270461564.1 or WP_270460782.1 or WP_270462243.1 or WP_270459039.1 or WP_270460779.1 or ACDE48_RS11835 [WP_270460773.1] or WP_270460724.1 or WP_270460776.1 or WP_270441957.1